495.31 (emmamglass/Bacterial_Pathogens_GENRE_Database): genome-scale metabolic model of Neisseria elongata
File 495.31.sbml in the GitHub repository emmamglass/Bacterial_Pathogens_GENRE_Database.

The model has 1153 reactions, 1278 metabolites and 875 genes. Metabolites by compartment: cytosol 1238, extracellular 40.
The model file names no subsystems; reactions are grouped by the subsystem or pathway that their identifiers have in BiGG, VMH, KEGG or MetaCyc, so a group may be only a fragment of its pathway.

Subsystems (reactions, genes):
- Reactions with no subsystem: 122, 142
- Purine metabolism: 75, 95
- Pyrimidine metabolism: 52, 64
- Fatty acid biosynthesis: 46, 30
- Exchange and demand reactions: 41, 0
- Transport: 37, 0
- Porphyrin and chlorophyll metabolism: 32, 39
- Cysteine and methionine metabolism: 25, 30
- Arginine and proline metabolism: 24, 28
- Glycolysis / Gluconeogenesis: 24, 33
- Glycerophospholipid metabolism: 23, 21
- Glycine, serine and threonine metabolism: 22, 23
- Ubiquinone and other terpenoid-quinone biosynthesis: 20, 25
- Aminoacyl-tRNA biosynthesis: 20, 31
- Lipopolysaccharide biosynthesis: 20, 23
- Metabolism of xenobiotics by cytochrome P450: 20, 10
- Alanine, aspartate and glutamate metabolism: 19, 21
- Phenylalanine, tyrosine and tryptophan biosynthesis: 19, 23
- Folate biosynthesis: 18, 15
- Carotenoid biosynthesis: 18, 7
- Valine, leucine and isoleucine biosynthesis: 17, 11
- Pentose phosphate pathway: 16, 17
- Valine, leucine and isoleucine degradation: 16, 8
- One carbon pool by folate: 15, 11
- Amino sugar and nucleotide sugar metabolism: 14, 17
- Vitamin B6 metabolism: 13, 8
- Nicotinate and nicotinamide metabolism: 13, 22
- Pantothenate and CoA biosynthesis: 12, 15
- Pyruvate metabolism: 12, 15
- Nitrogen metabolism: 11, 15
- Citrate cycle (TCA cycle): 11, 17
- Terpenoid backbone biosynthesis: 11, 10
- Biosynthesis of unsaturated fatty acids: 11, 10
- Lysine biosynthesis: 10, 14
- Histidine metabolism: 10, 15
- Riboflavin metabolism: 9, 9
- Methane metabolism: 9, 8
- Thiamine metabolism: 9, 10
- Fatty acid elongation: 9, 3
- Glyoxylate and dicarboxylate metabolism: 8, 21
- Steroid hormone biosynthesis: 8, 1
- Starch and sucrose metabolism: 7, 9
- Tryptophan metabolism: 7, 12
- Streptomycin biosynthesis: 7, 10
- Tyrosine metabolism: 7, 8
- Peptidoglycan biosynthesis: 7, 15
- Glutathione metabolism: 7, 10
- Fructose and mannose metabolism: 7, 8
- Phenylalanine metabolism: 6, 15
- Selenocompound metabolism: 6, 17
- Glycerolipid metabolism: 6, 13
- Limonene and pinene degradation: 6, 5
- Biotin metabolism: 6, 7
- Glucosinolate biosynthesis: 6, 1
- Fatty Acid Degradation: 5, 9
- Inositol phosphate metabolism: 5, 3
- Galactose metabolism: 5, 8
- Chlorocyclohexane and chlorobenzene degradation: 5, 2
- Aminobenzoate degradation: 4, 7
- Benzoate degradation: 4, 3
- Propanoate metabolism: 4, 5
- beta-Alanine metabolism: 4, 6
- Chloroalkane and chloroalkene degradation: 4, 7
- Sulfur metabolism: 4, 4
- Cyanoamino acid metabolism: 4, 2
- Phenylpropanoid biosynthesis: 4, 3
- Drug metabolism - cytochrome P450: 4, 10
- Biosynthesis of ansamycins: 4, 3
- Toluene degradation: 4, 3
- Pentose and glucuronate interconversions: 3, 5
- Ascorbate and aldarate metabolism: 3, 5
- D-Glutamine and D-glutamate metabolism: 3, 4
- Drug metabolism - other enzymes: 3, 4
- Ether lipid metabolism: 3, 3
- Biosynthesis of type II polyketide products: 3, 2
- Lysine degradation: 3, 3
- Monoterpenoid biosynthesis: 3, 1
- Nitrotoluene degradation: 3, 3
- molybdenum cofactor biosynthesis: 2, 5
- Styrene degradation: 2, 4
- Naphthalene degradation: 2, 3
- alpha-Linolenic acid metabolism: 2, 1
- D-Alanine metabolism: 2, 2
- Lipoic acid metabolism: 2, 1
- Carbon fixation in photosynthetic organisms: 2, 2
- Butanoate metabolism: 2, 1
- Taurine and hypotaurine metabolism: 2, 3
- Fluorobenzoate degradation: 2, 2
- Caprolactam degradation: 2, 3
- Zeatin biosynthesis: 1, 1
- Insect hormone biosynthesis: 1, 3
- Kdo transfer to lipid IVA III (Chlamydia): 1, 3
- pyruvate fermentation to acetate and lactate I: 1, 5
- Polyketide sugar unit biosynthesis: 1, 1
- enterobacterial common antigen biosynthesis: 1, 1
- Retinol metabolism: 1, 3
- C5-Branched dibasic acid metabolism: 1, 1
- cyanate degradation: 1, 3
- Arachidonic acid metabolism: 1, 1
- Linoleic acid metabolism: 1, 1
- fatty acid beta-oxidation II (peroxisome): 1, 1
- Biosynthesis of type II polyketide backbone: 1, 1
- glycerol degradation V: 1, 1
- mannosylfructose biosynthesis: 1, 1
- Steroid degradation: 1, 1
- Glycosphingolipid biosynthesis - ganglio series: 1, 2
- superpathway of (Kdo)2-lipid A biosynthesis: 1, 1
- Phosphonate and phosphinate metabolism: 1, 1
- Butirosin and neomycin biosynthesis: 1, 2
- dTDP-3-acetamido-alpha-D-fucose biosynthesis: 1, 1
- superpathway of cytosolic glycolysis (plants), pyruvate dehydrogenase and TCA cycle: 1, 5
- superpathway of seleno-compound metabolism: 1, 3
- N-Glycan biosynthesis: 1, 3
- S-methyl-5'-thioadenosine degradation III: 1, 1
- Biosynthesis of siderophore group nonribosomal peptides: 1, 1
- Cutin, suberine and wax biosynthesis: 1, 1
- unsaturated, even numbered fatty acid beta-oxidation: 1, 1
- nitrite-dependent anaerobic methane oxidation: 1, 0
- L-proline biosynthesis II (from arginine): 1, 0
- superpathway of coenzyme A biosynthesis III (mammals): 1, 0
- oleate biosynthesis III (cyanobacteria): 1, 0
- lovastatin biosynthesis: 1, 0
- archaetidylserine and archaetidylethanolamine biosynthesis: 1, 0

Biomass reaction Biomass Reaction: 0.4 Protein biosynthesis + 0.15 RNA transcription + 0.05 DNA replication + 0.05 Lipid + 0.2 Cofactor Pool + 20 H2O + 20 ATP => Biomass + 20 ADP + 20 Phosphate